Pathway: Metabolic pathways - Fusarium verticillioides (part 3 of 11)
KEGG pathway fvr01100
Organism: Fusarium verticillioides (Eukaryotes > Fungi > Ascomycetes > Sordariomycetes)
The steps and any description are KEGG's general ones. This genome's genes are matched to them by orthology.

[Shikimate pathway, phosphoenolpyruvate + erythrose-4P => chorismate (module M00022, complete in this genome)]
Step 1: Phosphoenolpyruvate + D-Erythrose 4-phosphate <=> 2-Dehydro-3-deoxy-D-arabino-heptonate 7-phosphate. Phosphoenolpyruvate + D-Erythrose 4-phosphate + H2O <=> 2-Dehydro-3-deoxy-D-arabino-heptonate 7-phosphate + Orthophosphate (R01826, EC 2.5.1.54). Catalysed by 3-deoxy-7-phosphoheptulonate synthase: FVEG_00936, FVEG_02354, FVEG_09587, FVEG_10508.
Step 2: 2-Dehydro-3-deoxy-D-arabino-heptonate 7-phosphate <=> 3-Dehydroquinate. 2-Dehydro-3-deoxy-D-arabino-heptonate 7-phosphate <=> 3-Dehydroquinate + Orthophosphate (R03083, EC 4.2.3.4). Catalysed by 3-dehydroquinate synthase: FVEG_12691; pentafunctional AROM polypeptide: FVEG_11377.
Step 3: 3-Dehydroquinate <=> 3-Dehydroshikimate. 3-Dehydroquinate <=> 3-Dehydroshikimate + H2O (R03084, EC 4.2.1.10). Catalysed by 3-dehydroquinate dehydratase I: FVEG_02753; pentafunctional AROM polypeptide: FVEG_11377.
Step 4: 3-Dehydroshikimate <=> Shikimate. Shikimate + NADP+ <=> 3-Dehydroshikimate + NADPH + H+ (R02413, EC 1.1.1.25). Catalysed by pentafunctional AROM polypeptide: FVEG_11377.
Step 5: Shikimate <=> Shikimate 3-phosphate. ATP + Shikimate <=> ADP + Shikimate 3-phosphate (R02412, EC 2.7.1.71). Catalysed by pentafunctional AROM polypeptide: FVEG_11377.
Step 6: Shikimate 3-phosphate <=> 5-O-(1-Carboxyvinyl)-3-phosphoshikimate. Phosphoenolpyruvate + Shikimate 3-phosphate <=> Orthophosphate + 5-O-(1-Carboxyvinyl)-3-phosphoshikimate (R03460, EC 2.5.1.19). Catalysed by pentafunctional AROM polypeptide: FVEG_11377.
Step 7: 5-O-(1-Carboxyvinyl)-3-phosphoshikimate <=> Chorismate. 5-O-(1-Carboxyvinyl)-3-phosphoshikimate <=> Chorismate + Orthophosphate (R01714, EC 4.2.3.5). Catalysed by chorismate synthase: FVEG_09741.

[Ubiquinone biosynthesis, eukaryotes, 4-hydroxybenzoate + polyprenyl-PP => ubiquinone (module M00128, complete in this genome)]
Step 1: 4-Hydroxybenzoate + all-trans-Polyprenyl diphosphate <=> 4-Hydroxy-3-polyprenylbenzoate. all-trans-Polyprenyl diphosphate + 4-Hydroxybenzoate <=> 4-Hydroxy-3-polyprenylbenzoate + Diphosphate (R05000, EC 2.5.1.39). Catalysed by 4-hydroxybenzoate polyprenyltransferase: FVEG_11393.
Step 2: 4-Hydroxy-3-polyprenylbenzoate <=> 3,4-Dihydroxy-5-polyprenylbenzoate. 4-Hydroxy-3-polyprenylbenzoate + 2 Reduced [2Fe-2S] ferredoxin + Oxygen + 2 H+ <=> 3,4-Dihydroxy-5-polyprenylbenzoate + 2 Oxidized [2Fe-2S] ferredoxin + H2O (R08770, EC 1.14.15.45). Catalysed by 4-hydroxy-3-polyprenylbenzoate 5-hydroxylase / 2-methoxy-6-polyprenylphenol 4-hydroxylase: FVEG_00830.
Step 3: 3,4-Dihydroxy-5-polyprenylbenzoate <=> 3-Methoxy-4-hydroxy-5-polyprenylbenzoate. 3,4-Dihydroxy-5-polyprenylbenzoate + S-Adenosyl-L-methionine <=> 3-Methoxy-4-hydroxy-5-polyprenylbenzoate + S-Adenosyl-L-homocysteine (R08771, EC 2.1.1.114). Catalysed by polyprenyldihydroxybenzoate methyltransferase / 3-demethylubiquinol 3-O-methyltransferase: FVEG_02122.
Step 4: 3-Methoxy-4-hydroxy-5-polyprenylbenzoate <=> 2-Polyprenyl-6-methoxyphenol. 3-Methoxy-4-hydroxy-5-polyprenylbenzoate <=> 2-Polyprenyl-6-methoxyphenol + CO2 (R08772, EC 4.1.1.130). Catalysed by 4-hydroxy-3-methoxy-5-polyprenylbenzoate decarboxylase: FVEG_02460.
Step 5: 2-Polyprenyl-6-methoxyphenol <=> 2-Methoxy-6-all-trans-polyprenyl-1,4-benzoquinol. 2-Polyprenyl-6-methoxyphenol + 2 Reduced [2Fe-2S] ferredoxin + Oxygen + 2 H+ <=> 2-Methoxy-6-all-trans-polyprenyl-1,4-benzoquinol + 2 Oxidized [2Fe-2S] ferredoxin + H2O (R13426, EC 1.14.15.46). Catalysed by 4-hydroxy-3-polyprenylbenzoate 5-hydroxylase / 2-methoxy-6-polyprenylphenol 4-hydroxylase: FVEG_00830.
Step 6: 2-Methoxy-6-all-trans-polyprenyl-1,4-benzoquinol <=> 5-Methoxy-2-methyl-3-(all-trans-polyprenyl)benzene-1,4-diol. S-Adenosyl-L-methionine + 2-Methoxy-6-all-trans-polyprenyl-1,4-benzoquinol <=> S-Adenosyl-L-homocysteine + 5-Methoxy-2-methyl-3-(all-trans-polyprenyl)benzene-1,4-diol (R09737, EC 2.1.1.201). Catalysed by 2-methoxy-6-polyprenyl-1,4-benzoquinol methylase: FVEG_03869.
Step 7: 5-Methoxy-2-methyl-3-(all-trans-polyprenyl)benzene-1,4-diol => 2-Polyprenyl-3-methyl-6-methoxy-1,4-benzoquinone. Reaction R13456. No gene is listed for this step.
Step 8: 2-Polyprenyl-3-methyl-6-methoxy-1,4-benzoquinone <=> 2-Polyprenyl-3-methyl-5-hydroxy-6-methoxy-1,4-benzoquinone. 2-Polyprenyl-3-methyl-6-methoxy-1,4-benzoquinone + NADH + Oxygen <=> 2-Polyprenyl-3-methyl-5-hydroxy-6-methoxy-1,4-benzoquinone + NAD+ + H2O (R13408, EC 1.14.13.253). Catalysed by 3-demethoxyubiquinone 3-hydroxylase (NADH): FVEG_02636.
Step 9: 2-Polyprenyl-3-methyl-5-hydroxy-6-methoxy-1,4-benzoquinone <=> Ubiquinone. 2-Polyprenyl-3-methyl-5-hydroxy-6-methoxy-1,4-benzoquinone + S-Adenosyl-L-methionine <=> Ubiquinone + S-Adenosyl-L-homocysteine (R08781, EC 2.1.1.64). Catalysed by polyprenyldihydroxybenzoate methyltransferase / 3-demethylubiquinol 3-O-methyltransferase: FVEG_02122.

[Tryptophan metabolism, tryptophan => kynurenine => 2-aminomuconate (module M00038, complete in this genome)]
Step 1: L-Tryptophan <=> L-Formylkynurenine. Reaction R00678 (FVEG_03512, FVEG_06565, FVEG_09278), as in step 1 of module M00912.
Step 2: L-Formylkynurenine <=> L-Kynurenine. Reaction R01959 (FVEG_08030), as in step 2 of module M00912.
Step 3: L-Kynurenine <=> 3-Hydroxy-L-kynurenine. Reaction R01960 (FVEG_09471), as in step 3 of module M00912.
Step 4: 3-Hydroxy-L-kynurenine <=> 3-Hydroxyanthranilate. Reaction R02668 (FVEG_03513, FVEG_10317), as in step 4 of module M00912.
Step 5: 3-Hydroxyanthranilate <=> 2-Amino-3-carboxymuconate semialdehyde. Reaction R02665 (FVEG_08118), as in step 5 of module M00912.
Step 6: 2-Amino-3-carboxymuconate semialdehyde <=> 2-Aminomuconate semialdehyde. 2-Amino-3-carboxymuconate semialdehyde <=> 2-Aminomuconate semialdehyde + CO2 (R04323, EC 4.1.1.45). Catalysed by aminocarboxymuconate-semialdehyde decarboxylase: FVEG_17299.
Step 7: 2-Aminomuconate semialdehyde <=> 2-Aminomuconate. 2-Aminomuconate semialdehyde + NAD+ + H2O <=> 2-Aminomuconate + H+ + NADH (R03889, EC 1.2.1.32). Catalysed by aminomuconate-semialdehyde dehydrogenase: FVEG_12574.

[C5 isoprenoid biosynthesis, mevalonate pathway (module M00095, complete in this genome)]
Step 1: Acetyl-CoA <=> Acetoacetyl-CoA. Reaction R00238 (FVEG_03792, FVEG_06071, FVEG_01806, FVEG_03315, FVEG_04053, FVEG_10433, FVEG_13890), as in step 28 of module M00087.
Step 2: Acetoacetyl-CoA + Acetyl-CoA <=> (S)-3-Hydroxy-3-methylglutaryl-CoA. (S)-3-Hydroxy-3-methylglutaryl-CoA + CoA <=> Acetyl-CoA + H2O + Acetoacetyl-CoA (R01978, EC 2.3.3.10). Catalysed by hydroxymethylglutaryl-CoA synthase: FVEG_03844.
Step 3: (S)-3-Hydroxy-3-methylglutaryl-CoA <=> (R)-Mevalonate. (R)-Mevalonate + CoA + 2 NADP+ <=> (S)-3-Hydroxy-3-methylglutaryl-CoA + 2 NADPH + 2 H+ (R02082, EC 1.1.1.34). Catalysed by hydroxymethylglutaryl-CoA reductase (NADPH): FVEG_03711.
Step 4: (R)-Mevalonate <=> (R)-5-Phosphomevalonate. ATP + (R)-Mevalonate <=> ADP + (R)-5-Phosphomevalonate (R02245, EC 2.7.1.36). Catalysed by mevalonate kinase: FVEG_04521.
Step 5: (R)-5-Phosphomevalonate <=> (R)-5-Diphosphomevalonate. ATP + (R)-5-Phosphomevalonate <=> ADP + (R)-5-Diphosphomevalonate (R03245, EC 2.7.4.2). Catalysed by phosphomevalonate kinase: FVEG_06354.
Step 6: (R)-5-Diphosphomevalonate <=> Isopentenyl diphosphate. ATP + (R)-5-Diphosphomevalonate <=> ADP + Orthophosphate + Isopentenyl diphosphate + CO2 (R01121, EC 4.1.1.33). Catalysed by diphosphomevalonate decarboxylase: FVEG_03163.
Step 7: Isopentenyl diphosphate <=> Dimethylallyl diphosphate (R01123, EC 5.3.3.2). Catalysed by isopentenyl-diphosphate Delta-isomerase: FVEG_06329.

[Tryptophan biosynthesis, chorismate => tryptophan (module M00023, complete in this genome)]
Step 1: Chorismate <=> Anthranilate. Chorismate + Ammonia <=> Anthranilate + Pyruvate + H2O (R00985, EC 4.1.3.27). Catalysed by anthranilate synthase component I: FVEG_05622; anthranilate synthase / indole-3-glycerol phosphate synthase / phosphoribosylanthranilate isomerase: FVEG_06956. Alternatively: Chorismate + L-Glutamine <=> Anthranilate + Pyruvate + L-Glutamate (R00986, EC 4.1.3.27). Catalysed by anthranilate synthase component I: FVEG_05622; anthranilate synthase / indole-3-glycerol phosphate synthase / phosphoribosylanthranilate isomerase: FVEG_06956.
Step 2: Anthranilate <=> N-(5-Phospho-D-ribosyl)anthranilate. N-(5-Phospho-D-ribosyl)anthranilate + Diphosphate <=> Anthranilate + 5-Phospho-alpha-D-ribose 1-diphosphate (R01073, EC 2.4.2.18). Catalysed by anthranilate phosphoribosyltransferase: FVEG_01061.
Step 3: N-(5-Phospho-D-ribosyl)anthranilate <=> 1-(2-Carboxyphenylamino)-1-deoxy-D-ribulose 5-phosphate (R03509, EC 5.3.1.24). Catalysed by anthranilate synthase / indole-3-glycerol phosphate synthase / phosphoribosylanthranilate isomerase: FVEG_06956.
Step 4: 1-(2-Carboxyphenylamino)-1-deoxy-D-ribulose 5-phosphate <=> Indoleglycerol phosphate. 1-(2-Carboxyphenylamino)-1-deoxy-D-ribulose 5-phosphate <=> Indoleglycerol phosphate + CO2 + H2O (R03508, EC 4.1.1.48). Catalysed by anthranilate synthase / indole-3-glycerol phosphate synthase / phosphoribosylanthranilate isomerase: FVEG_06956.
Step 5: Indoleglycerol phosphate <=> L-Tryptophan. L-Serine + Indoleglycerol phosphate <=> L-Tryptophan + D-Glyceraldehyde 3-phosphate + H2O (R02722, EC 4.2.1.20). Catalysed by tryptophan synthase: FVEG_11404; tryptophan synthase beta chain: FVEG_13904.

[Glyoxylate cycle (module M00012, complete in this genome)]
Step 1: Acetyl-CoA + Oxaloacetate <=> Citrate. Reaction R00351 (FVEG_09500, FVEG_13556, FVEG_00189), as in step 1 of module M00009.
Step 2: Citrate <=> cis-Aconitate. Reaction R01325 (FVEG_12152, FVEG_12271), as in step 2 of module M00009.
Step 3: cis-Aconitate <=> Isocitrate. Reaction R01900 (FVEG_12152, FVEG_12271), as in step 2 of module M00009.
Step 4: Isocitrate <=> Glyoxylate. Isocitrate <=> Succinate + Glyoxylate (R00479, EC 4.1.3.1). Catalysed by isocitrate/methylisocitrate lyase: FVEG_00190, FVEG_02611.
Step 5: Acetyl-CoA + Glyoxylate <=> (S)-Malate. (S)-Malate + CoA <=> Acetyl-CoA + H2O + Glyoxylate (R00472, EC 2.3.3.9). Catalysed by malate synthase: FVEG_01962.
Step 6: (S)-Malate <=> Oxaloacetate. Reaction R00342 (FVEG_09068, FVEG_09181), as in step 10 of module M00009.

[Malonate semialdehyde pathway, propanoyl-CoA => acetyl-CoA (module M00013, complete in this genome)]
Step 1: Propanoyl-CoA <=> Propenoyl-CoA. Propanoyl-CoA + Oxygen <=> Propenoyl-CoA + Hydrogen peroxide (R12356, EC 1.3.3.6). Catalysed by acyl-CoA oxidase: FVEG_11982.
Step 2: Propenoyl-CoA <=> 3-Hydroxypropionyl-CoA. 3-Hydroxypropionyl-CoA <=> Propenoyl-CoA + H2O (R03045, EC 4.2.1.17, 4.2.1.-). Catalysed by enoyl-CoA hydratase: FVEG_05289, FVEG_07774, FVEG_08517, FVEG_11842; multifunctional beta-oxidation protein: FVEG_04199, FVEG_14121.
Step 3: 3-Hydroxypropionyl-CoA <=> 3-Hydroxypropanoate. 3-Hydroxypropanoate + CoA <=> 3-Hydroxypropionyl-CoA + H2O (R03158, EC 3.1.2.4). Catalysed by 3-hydroxyisobutyryl-CoA hydrolase: FVEG_08161.
Step 4: 3-Hydroxypropanoate <=> 3-Oxopropanoate. 3-Hydroxypropanoate + NAD+ <=> 3-Oxopropanoate + NADH + H+ (R01608, EC 1.1.1.59). Catalysed by 3-hydroxyisobutyrate/3-hydroxypropionate dehydrogenase: FVEG_06255.
Step 5: 3-Oxopropanoate <=> Acetyl-CoA. 3-Oxopropanoate + CoA + NAD+ <=> Acetyl-CoA + CO2 + NADH + H+ (R00705, EC 1.2.1.18, 1.2.1.27). Catalysed by malonate-semialdehyde dehydrogenase (acetylating) / methylmalonate-semialdehyde dehydrogenase: FVEG_00948, FVEG_07679. Alternatively: 3-Oxopropanoate + CoA + NADP+ <=> Acetyl-CoA + CO2 + NADPH + H+ (R00706, EC 1.2.1.18). Catalysed by malonate-semialdehyde dehydrogenase (acetylating) / methylmalonate-semialdehyde dehydrogenase: FVEG_00948, FVEG_07679.

[Lycopene biosynthesis, geranylgeranyl-PP => lycopene (module M00097, complete in this genome)]
Step 1: Geranylgeranyl diphosphate <=> Prephytoene diphosphate. 2 Geranylgeranyl diphosphate <=> Diphosphate + Prephytoene diphosphate (R02065, EC 2.5.1.32). Catalysed by 15-cis-phytoene synthase / lycopene beta-cyclase: FVEG_10718.
Step 2: Prephytoene diphosphate <=> 15-cis-Phytoene. Prephytoene diphosphate <=> Diphosphate + 15-cis-Phytoene (R04218, EC 2.5.1.32). Catalysed by 15-cis-phytoene synthase / lycopene beta-cyclase: FVEG_10718.
Step 3: 15-cis-Phytoene <=> 15,9'-dicis-Phytofluene. Reaction R09653. No gene is listed for this step.
Step 4: 15,9'-dicis-Phytofluene <=> 9,15,9'-tricis-zeta-Carotene. Reaction R09654. No gene is listed for this step.
Step 5: 9,15,9'-tricis-zeta-Carotene <=> 9,9'-dicis-zeta-Carotene. Reaction R09655. No gene is listed for this step.
Step 6: 9,9'-dicis-zeta-Carotene <=> 7,9,9'-tricis-Neurosporene. Reaction R09656. No gene is listed for this step.
Step 7: 7,9,9'-tricis-Neurosporene <=> 7,9,7',9'-tetracis-Lycopene. Reaction R09658. No gene is listed for this step.
Step 8: 7,9,7',9'-tetracis-Lycopene <=> Lycopene. Reaction R07512. No gene is listed for this step.
Step 9: From the product of step 2: 15-cis-Phytoene <=> all-trans-Phytofluene. 15-cis-Phytoene + Acceptor <=> all-trans-Phytofluene + Reduced acceptor (R09692, EC 1.3.99.30). Catalysed by phytoene desaturase (3,4-didehydrolycopene-forming): FVEG_10717.
Step 10: all-trans-Phytofluene <=> all-trans-zeta-Carotene. all-trans-Phytofluene + Acceptor <=> all-trans-zeta-Carotene + Reduced acceptor (R04787, EC 1.3.99.30). Catalysed by phytoene desaturase (3,4-didehydrolycopene-forming): FVEG_10717.
Step 11: all-trans-zeta-Carotene <=> all-trans-Neurosporene. all-trans-zeta-Carotene + Reduced acceptor + Oxygen <=> all-trans-Neurosporene + 2 H2O + Acceptor (R04798, EC 1.3.99.30). Catalysed by phytoene desaturase (3,4-didehydrolycopene-forming): FVEG_10717.
Step 12: all-trans-Neurosporene <=> Lycopene. all-trans-Neurosporene + Reduced acceptor + Oxygen <=> Lycopene + Acceptor + 2 H2O (R04800, EC 1.3.99.30). Catalysed by phytoene desaturase (3,4-didehydrolycopene-forming): FVEG_10717.

[Pyrimidine deoxyribonucleotide biosynthesis, UDP => dTTP (module M00938, complete in this genome)]
Step 1: UDP <=> dUDP. Reaction R02018 (FVEG_04844, FVEG_07120), as in step 7 of module M00053.
Step 2: dUDP <=> dUTP. Reaction R02331 (FVEG_04599), as in step 8 of module M00053.
Step 3: dUTP <=> dUMP. dUTP + H2O <=> dUMP + Diphosphate (R02100, EC 3.6.1.23). Catalysed by dUTP diphosphatase: FVEG_01186.
Step 4: dUMP <=> dTMP. dUMP + 5,10-Methylenetetrahydrofolate <=> Dihydrofolate + dTMP (R02101, EC 2.1.1.45). Catalysed by thymidylate synthase: FVEG_01159.
Step 5: dTMP <=> dTDP. ATP + dTMP <=> ADP + dTDP (R02094, EC 2.7.4.9). Catalysed by dTMP kinase: FVEG_06639.
Step 6: dTDP <=> dTTP. ATP + dTDP <=> ADP + dTTP (R02093, EC 2.7.4.6). Catalysed by nucleoside-diphosphate kinase: FVEG_04599.

[Thiamine biosynthesis, pyridoxal-5P => TMP/thiamine/TPP (module M00898, complete in this genome)]
Step 1: Glycine + NAD+ <=> ADP-5-ethyl-4-methylthiazole-2-carboxylate. NAD+ + Glycine + [Protein]-L-cysteine <=> ADP-5-ethyl-4-methylthiazole-2-carboxylate + Nicotinamide + [Protein]-dehydroalanine + 3 H2O (R10685, EC 2.4.2.60). Catalysed by cysteine-dependent adenosine diphosphate thiazole synthase: FVEG_09077.
Step 2: ADP-5-ethyl-4-methylthiazole-2-carboxylate <=> 2-(2-Carboxy-4-methylthiazol-5-yl)ethyl phosphate. Reaction R10711. No gene is listed for this step.
Step 3: New starting compound: Pyridoxal phosphate <=> 4-Amino-2-methyl-5-(phosphooxymethyl)pyrimidine. Pyridoxal phosphate + L-Histidine <=> 4-Amino-2-methyl-5-(phosphooxymethyl)pyrimidine (R10686). Catalysed by pyrimidine precursor biosynthesis enzyme: FVEG_09760.
Step 4: 4-Amino-2-methyl-5-(phosphooxymethyl)pyrimidine <=> 4-Amino-5-hydroxymethyl-2-methylpyrimidine diphosphate. ATP + 4-Amino-2-methyl-5-(phosphooxymethyl)pyrimidine <=> ADP + 4-Amino-5-hydroxymethyl-2-methylpyrimidine diphosphate (R04509, EC 2.7.4.7). Catalysed by hydroxymethylpyrimidine/phosphomethylpyrimidine kinase / thiaminase: FVEG_10314.
Step 5: 4-Amino-5-hydroxymethyl-2-methylpyrimidine diphosphate + 2-(2-Carboxy-4-methylthiazol-5-yl)ethyl phosphate <=> Thiamin monophosphate. 4-Amino-5-hydroxymethyl-2-methylpyrimidine diphosphate + 2-(2-Carboxy-4-methylthiazol-5-yl)ethyl phosphate <=> Thiamin monophosphate + Diphosphate + CO2 (R10712, EC 2.5.1.3). Catalysed by thiamine-phosphate diphosphorylase / hydroxyethylthiazole kinase: FVEG_05316.
Step 6: Thiamin monophosphate <=> Thiamine. Thiamin monophosphate + H2O <=> Thiamine + Orthophosphate (R02135, EC 3.1.3.1, 3.1.3.100, 3.1.3.2). Catalysed by alkaline phosphatase: FVEG_10338; acid phosphatase: FVEG_07084, FVEG_10926, FVEG_10962; low molecular weight phosphotyrosine protein phosphatase: FVEG_03042; thiamine phosphate phosphatase / amino-HMP aminohydrolase: FVEG_01243.
Step 7: Thiamine <=> Thiamin diphosphate. ATP + Thiamine <=> AMP + Thiamin diphosphate (R00619, EC 2.7.6.2). Catalysed by thiamine pyrophosphokinase: FVEG_09060.

[Guanine ribonucleotide biosynthesis, IMP => GDP,GTP (module M00050, complete in this genome)]
Step 1: IMP <=> Xanthosine 5'-phosphate. IMP + NAD+ + H2O <=> Xanthosine 5'-phosphate + NADH + H+ (R01130, EC 1.1.1.205). Catalysed by IMP dehydrogenase: FVEG_00618.
Step 2: Xanthosine 5'-phosphate <=> GMP. ATP + Xanthosine 5'-phosphate + Ammonia <=> AMP + Diphosphate + GMP (R01230, EC 6.3.5.2). Catalysed by GMP synthase (glutamine-hydrolysing): FVEG_01922. Alternatively: ATP + Xanthosine 5'-phosphate + L-Glutamine + H2O <=> AMP + Diphosphate + GMP + L-Glutamate (R01231, EC 6.3.5.2). Catalysed by GMP synthase (glutamine-hydrolysing): FVEG_01922.
Step 3: GMP <=> GDP. ATP + GMP <=> ADP + GDP (R00332, EC 2.7.4.8). Catalysed by guanylate kinase: FVEG_03693, FVEG_04580.
Step 4: GDP <=> GTP. ATP + GDP <=> ADP + GTP (R00330, EC 2.7.4.6). Catalysed by nucleoside-diphosphate kinase: FVEG_04599.

[Pyrimidine ribonucleotide biosynthesis, UMP => UDP/UTP,CDP/CTP (module M00052, complete in this genome)]
Step 1: UMP <=> UDP. ATP + UMP <=> ADP + UDP (R00158, EC 2.7.4.14). Catalysed by UMP-CMP kinase: FVEG_08042.
Step 2: UDP <=> UTP. ATP + UDP <=> ADP + UTP (R00156, EC 2.7.4.6). Catalysed by nucleoside-diphosphate kinase: FVEG_04599.
Step 3: UTP <=> CTP. ATP + UTP + Ammonia <=> ADP + Orthophosphate + CTP (R00571, EC 6.3.4.2). Catalysed by CTP synthase: FVEG_12072. Alternatively: ATP + UTP + L-Glutamine + H2O <=> ADP + Orthophosphate + CTP + L-Glutamate (R00573, EC 6.3.4.2). Catalysed by CTP synthase: FVEG_12072.
Step 4: CTP <=> CDP. ATP + CDP <=> ADP + CTP (R00570, EC 2.7.4.6). Catalysed by nucleoside-diphosphate kinase: FVEG_04599.

[C1-unit interconversion, eukaryotes (module M00141, complete in this genome)]
Step 1: Tetrahydrofolate <=> 5,10-Methylenetetrahydrofolate. 5,10-Methylenetetrahydrofolate + Glycine + H2O <=> Tetrahydrofolate + L-Serine (R00945, EC 2.1.2.1). Catalysed by glycine hydroxymethyltransferase: FVEG_02339, FVEG_02585, FVEG_04963.
Step 2: 5,10-Methylenetetrahydrofolate <=> 5,10-Methenyltetrahydrofolate. 5,10-Methylenetetrahydrofolate + NADP+ <=> 5,10-Methenyltetrahydrofolate + NADPH (R01220, EC 1.5.1.5). Catalysed by methylenetetrahydrofolate dehydrogenase (NADP+) / methenyltetrahydrofolate cyclohydrolase / formyltetrahydrofolate synthetase: FVEG_02948. Alternatively: 5,10-Methylenetetrahydrofolate + NAD+ <=> 5,10-Methenyltetrahydrofolate + NADH (R01218, EC 1.5.1.15). Catalysed by methylenetetrahydrofolate dehydrogenase (NAD+): FVEG_00878.
Step 3: 5,10-Methenyltetrahydrofolate <=> 10-Formyltetrahydrofolate. 5,10-Methenyltetrahydrofolate + H2O <=> 10-Formyltetrahydrofolate + H+ (R01655, EC 3.5.4.9). Catalysed by methylenetetrahydrofolate dehydrogenase (NADP+) / methenyltetrahydrofolate cyclohydrolase / formyltetrahydrofolate synthetase: FVEG_02948.
Step 4: 10-Formyltetrahydrofolate <=> Tetrahydrofolate. Tetrahydrofolate + Formate + ATP <=> ADP + Orthophosphate + 10-Formyltetrahydrofolate (R00943, EC 6.3.4.3). Catalysed by methylenetetrahydrofolate dehydrogenase (NADP+) / methenyltetrahydrofolate cyclohydrolase / formyltetrahydrofolate synthetase: FVEG_02948.

[Tyrosine degradation, tyrosine => homogentisate (module M00044, complete in this genome)]
Step 1: L-Tyrosine <=> 3-(4-Hydroxyphenyl)pyruvate. L-Tyrosine + 2-Oxoglutarate <=> 3-(4-Hydroxyphenyl)pyruvate + L-Glutamate (R00734, EC 2.6.1.1, 2.6.1.5, 2.6.1.57, 2.6.1.9). Catalysed by histidinol-phosphate aminotransferase: FVEG_04205; aromatic amino acid aminotransferase I / 2-aminoadipate transaminase: FVEG_01416, FVEG_03489; aspartate aminotransferase, cytoplasmic: FVEG_06348, FVEG_12365; aspartate aminotransferase, mitochondrial: FVEG_11407.
Step 2: 3-(4-Hydroxyphenyl)pyruvate <=> Homogentisate. 3-(4-Hydroxyphenyl)pyruvate + Oxygen <=> Homogentisate + CO2 (R02521, EC 1.13.11.27). Catalysed by 4-hydroxyphenylpyruvate dioxygenase: FVEG_04630.
Step 3: Homogentisate <=> 4-Maleylacetoacetate. Homogentisate + Oxygen <=> 4-Maleylacetoacetate (R02519, EC 1.13.11.5). Catalysed by homogentisate 1,2-dioxygenase: FVEG_02332, FVEG_03311, FVEG_04413, FVEG_09414.
Step 4: 4-Maleylacetoacetate <=> 4-Fumarylacetoacetate (R03181, EC 5.2.1.2). Catalysed by maleylacetoacetate isomerase: FVEG_13215.
Step 5: 4-Fumarylacetoacetate <=> Acetoacetate + Fumarate. Acetoacetate + Fumarate <=> 4-Fumarylacetoacetate + H2O (R01364, EC 3.7.1.2). Catalysed by fumarylacetoacetase: FVEG_04414, FVEG_06735, FVEG_13218.

[Biotin biosynthesis, pimeloyl-ACP/CoA => biotin (module M00123, complete in this genome)]
Step 1: Pimeloyl-[acyl-carrier protein] <=> 8-Amino-7-oxononanoate. Pimeloyl-[acyl-carrier protein] + L-Alanine <=> 8-Amino-7-oxononanoate + Acyl-carrier protein + CO2 (R10124, EC 2.3.1.47). Catalysed by 8-amino-7-oxononanoate synthase: FVEG_03414, FVEG_06575.
Step 2: New starting compound: Pimeloyl-CoA <=> 8-Amino-7-oxononanoate. Pimeloyl-CoA + L-Alanine <=> 8-Amino-7-oxononanoate + CoA + CO2 (R03210, EC 2.3.1.47). Catalysed by 8-amino-7-oxononanoate synthase: FVEG_03414, FVEG_06575.
Step 3: 8-Amino-7-oxononanoate <=> 7,8-Diaminononanoate. S-Adenosyl-L-methionine + 8-Amino-7-oxononanoate <=> S-Adenosyl-4-methylthio-2-oxobutanoate + 7,8-Diaminononanoate (R03231, EC 2.6.1.62). Catalysed by bifunctional dethiobiotin synthetase / spermidine---8-amino-7-oxononanoate transaminase: FVEG_15894.
Step 4: 7,8-Diaminononanoate <=> Dethiobiotin. ATP + 7,8-Diaminononanoate + CO2 <=> ADP + Orthophosphate + Dethiobiotin (R03182, EC 6.3.3.3). Catalysed by bifunctional dethiobiotin synthetase / spermidine---8-amino-7-oxononanoate transaminase: FVEG_15894.
Step 5: Dethiobiotin <=> Biotin. Dethiobiotin + Sulfur donor + 2 S-Adenosyl-L-methionine + 2 e- + 2 H+ <=> Biotin + 2 L-Methionine + 2 5'-Deoxyadenosine (R01078, EC 2.8.1.6). Catalysed by biotin synthase: FVEG_00334.

[Sphingosine biosynthesis (module M00099, complete in this genome)]
Step 1: Palmitoyl-CoA <=> 3-Dehydrosphinganine. Palmitoyl-CoA + L-Serine <=> 3-Dehydrosphinganine + CoA + CO2 (R01281, EC 2.3.1.50). Catalysed by serine palmitoyltransferase: FVEG_10287, FVEG_12143, FVEG_14634.
Step 2: 3-Dehydrosphinganine <=> Sphinganine. Sphinganine + NADP+ <=> 3-Dehydrosphinganine + NADPH + H+ (R02978, EC 1.1.1.102). Catalysed by 3-dehydrosphinganine reductase: FVEG_05415, FVEG_07177, FVEG_10520.
Step 3: Sphinganine <=> Dihydroceramide. Acyl-CoA + Sphinganine <=> CoA + Dihydroceramide (R06517, EC 2.3.1.297). Catalysed by very-long-chain ceramide synthase: FVEG_00327, FVEG_00328, FVEG_06971, FVEG_12887, FVEG_15375.
Step 4: Dihydroceramide <=> N-Acylsphingosine. Dihydroceramide + 2 Ferrocytochrome b5 + Oxygen + 2 H+ <=> N-Acylsphingosine + 2 Ferricytochrome b5 + 2 H2O (R06519, EC 1.14.19.17). Catalysed by sphingolipid 4-desaturase/C4-monooxygenase: FVEG_03105.
Step 5: N-Acylsphingosine <=> Sphingosine. N-Acylsphingosine + H2O <=> Fatty acid + Sphingosine (R01494, EC 3.5.1.23). Catalysed by neutral ceramidase: FVEG_12578.

[Galacturonate degradation, fungi, galacturonate => glycerol (module M00630, complete in this genome)]
Step 1: D-Galacturonate <=> L-Galactonate. L-Galactonate + NADP+ <=> D-Galacturonate + NADPH + H+ (R07676, EC 1.1.1.365, 1.1.1.-). Catalysed by D-galacturonate reductase: FVEG_04797; D-galacturonate reductase: FVEG_02550. Alternatively: L-Galactonate + NAD+ <=> D-Galacturonate + NADH + H+ (R10565, EC 1.1.1.-). Catalysed by D-galacturonate reductase: FVEG_04797.
Step 2: L-Galactonate <=> 2-Dehydro-3-deoxy-L-galactonate. L-Galactonate <=> 2-Dehydro-3-deoxy-L-galactonate + H2O (R10532, EC 4.2.1.146). Catalysed by L-galactonate dehydratase: FVEG_03852, FVEG_12512, FVEG_12549.
Step 3: 2-Dehydro-3-deoxy-L-galactonate <=> L-Glyceraldehyde. 2-Dehydro-3-deoxy-L-galactonate <=> Pyruvate + L-Glyceraldehyde (R10550, EC 4.1.2.54). Catalysed by L-threo-3-deoxy-hexylosonate aldolase: FVEG_04796.
Step 4: L-Glyceraldehyde <=> Glycerol. L-Glyceraldehyde + NADPH + H+ <=> Glycerol + NADP+ (R10563, EC 1.1.1.372). Catalysed by L-glyceraldehyde reductase: FVEG_10413, FVEG_13481.

[N-glycan precursor trimming (module M00073, complete in this genome)]
Step 1: (Glc)3 (GlcNAc)2 (Man)9 (Asn)1 <=> (Glc)2 (GlcNAc)2 (Man)9 (Asn)1. H2O + G00009 <=> beta-D-Glucose + G00171 (R05979, EC 3.2.1.106). Catalysed by mannosyl-oligosaccharide glucosidase: FVEG_04883.
Step 2: (Glc)2 (GlcNAc)2 (Man)9 (Asn)1 <=> (Glc)1 (GlcNAc)2 (Man)9 (Asn)1. H2O + G00171 <=> D-Glucose + G00010 (R05980, EC 3.2.1.207). Catalysed by mannosyl-oligosaccharide alpha-1,3-glucosidase: FVEG_04598.
Step 3: (Glc)1 (GlcNAc)2 (Man)9 (Asn)1 <=> (GlcNAc)2 (Man)9 (Asn)1. H2O + G00010 <=> D-Glucose + G00011 (R05981, EC 3.2.1.207). Catalysed by mannosyl-oligosaccharide alpha-1,3-glucosidase: FVEG_04598.
Step 4: (GlcNAc)2 (Man)9 (Asn)1 <=> (GlcNAc)2 (Man)8 (Asn)1. H2O + G00011 <=> D-Mannose + G10694 (R06722, EC 3.2.1.209). Catalysed by endoplasmic reticulum Man9GlcNAc2 1,2-alpha-mannosidase: FVEG_01076.
Step 5: (GlcNAc)2 (Man)8 (Asn)1 <=> (GlcNAc)2 (Man)5 (Asn)1. G10694 + 3 H2O <=> G00012 + 3 D-Mannose (R12479, EC 3.2.1.113). Catalysed by mannosyl-oligosaccharide alpha-1,2-mannosidase: FVEG_00537, FVEG_02648, FVEG_03557, FVEG_04979, FVEG_07361, FVEG_09787, FVEG_10032.

[Pantothenate biosynthesis, 2-oxoisovalerate/spermine => pantothenate (module M00913, complete in this genome)]
Step 1: 3-Methyl-2-oxobutanoic acid <=> 2-Dehydropantoate. 5,10-Methylenetetrahydrofolate + 3-Methyl-2-oxobutanoic acid + H2O <=> Tetrahydrofolate + 2-Dehydropantoate (R01226, EC 2.1.2.11). Catalysed by 3-methyl-2-oxobutanoate hydroxymethyltransferase: FVEG_03800.
Step 2: 2-Dehydropantoate <=> (R)-Pantoate. (R)-Pantoate + NADP+ <=> 2-Dehydropantoate + NADPH + H+ (R02472, EC 1.1.1.169). Catalysed by 2-dehydropantoate 2-reductase: FVEG_02297, FVEG_09214.
Step 3: New starting compound: Spermine <=> 3-Aminopropanal. Spermine + Oxygen + H2O <=> Spermidine + 3-Aminopropanal + Hydrogen peroxide (R09076, EC 1.5.3.16, 1.5.3.17). Catalysed by polyamine oxidase: FVEG_10907, FVEG_11714, FVEG_12823; polyamine oxidase: FVEG_09930.
Step 4: 3-Aminopropanal <=> beta-Alanine. 3-Aminopropanal + NAD+ + H2O <=> beta-Alanine + NADH + H+ (R00904, EC 1.2.1.3). Catalysed by aldehyde dehydrogenase (NAD+): FVEG_00151, FVEG_00585, FVEG_00853, FVEG_01702, FVEG_04346, FVEG_04396, FVEG_06508, FVEG_07427, FVEG_09411, FVEG_10377, FVEG_11973, FVEG_13243.
Step 5: (R)-Pantoate + beta-Alanine <=> Pantothenate. ATP + (R)-Pantoate + beta-Alanine <=> AMP + Diphosphate + Pantothenate (R02473, EC 6.3.2.1). Catalysed by pantoate--beta-alanine ligase: FVEG_10375.

[GABA (gamma-Aminobutyrate) shunt (module M00027, complete in this genome)]
Step 1: L-Glutamate <=> 4-Aminobutanoate. L-Glutamate <=> 4-Aminobutanoate + CO2 (R00261, EC 4.1.1.15). Catalysed by glutamate decarboxylase: FVEG_08157, FVEG_09655, FVEG_14028.
Step 2: 4-Aminobutanoate <=> Succinate semialdehyde. 4-Aminobutanoate + 2-Oxoglutarate <=> Succinate semialdehyde + L-Glutamate (R01648, EC 2.6.1.19). Catalysed by 4-aminobutyrate aminotransferase / (S)-3-amino-2-methylpropionate transaminase: FVEG_05239, FVEG_06940.
Step 3: Succinate semialdehyde <=> Succinate. Succinate semialdehyde + NAD+ + H2O <=> Succinate + NADH + H+ (R00713, EC 1.2.1.16). Catalysed by succinate-semialdehyde dehydrogenase / glutarate-semialdehyde dehydrogenase: FVEG_00170, FVEG_00612, FVEG_01669, FVEG_04334, FVEG_05238, FVEG_10384. Alternatively: Succinate semialdehyde + NADP+ + H2O <=> Succinate + NADPH + H+ (R00714, EC 1.2.1.16, 1.2.1.79). Catalysed by succinate-semialdehyde dehydrogenase / glutarate-semialdehyde dehydrogenase: FVEG_00170, FVEG_00612, FVEG_01669, FVEG_04334, FVEG_05238, FVEG_10384.

[Methionine degradation (module M00035, complete in this genome)]
Step 1: L-Methionine <=> S-Adenosyl-L-methionine. Reaction R00177 (FVEG_00882), as in step 1 of module M00034.
Step 2: S-Adenosyl-L-methionine <=> S-Adenosyl-L-homocysteine. S-Adenosyl-L-methionine + DNA cytosine <=> S-Adenosyl-L-homocysteine + 5-Methylcytosine in DNA (R04858, EC 2.1.1.37). Catalysed by DNA (cytosine-5)-methyltransferase 1: FVEG_02018, FVEG_11429.
Step 3: S-Adenosyl-L-homocysteine <=> L-Homocysteine. S-Adenosyl-L-homocysteine + H2O <=> Adenosine + L-Homocysteine (R00192, EC 3.13.2.1). Catalysed by adenosylhomocysteinase: FVEG_06874.
Step 4: L-Serine + L-Homocysteine <=> L-Cystathionine. L-Serine + L-Homocysteine <=> L-Cystathionine + H2O (R01290, EC 4.2.1.22). Catalysed by cystathionine beta-synthase: FVEG_05602.

[Adenine ribonucleotide biosynthesis, IMP => ADP,ATP (module M00049, complete in this genome)]
Step 1: IMP <=> N6-(1,2-Dicarboxyethyl)-AMP. GTP + IMP + L-Aspartate <=> GDP + Orthophosphate + N6-(1,2-Dicarboxyethyl)-AMP (R01135, EC 6.3.4.4). Catalysed by adenylosuccinate synthase: FVEG_04286, FVEG_05923.
Step 2: N6-(1,2-Dicarboxyethyl)-AMP <=> AMP. N6-(1,2-Dicarboxyethyl)-AMP <=> Fumarate + AMP (R01083, EC 4.3.2.2). Catalysed by adenylosuccinate lyase: FVEG_03702, FVEG_13758.
Step 3: AMP => ADP. ATP + AMP <=> 2 ADP (R00127, EC 2.7.4.3). Catalysed by adenylate kinase: FVEG_11398; adenylate kinase: FVEG_07788. Alternatively: Nucleoside triphosphate + AMP <=> NDP + ADP (R00333, EC 2.7.4.10). Catalysed by nucleoside-triphosphate--adenylate kinase: FVEG_03641.
Step 4: ADP <=> ATP. ATP + NDP <=> ADP + Nucleoside triphosphate (R00331, EC 2.7.4.6). Catalysed by nucleoside-diphosphate kinase: FVEG_04599.

[Formaldehyde assimilation, xylulose monophosphate pathway (module M00344, complete in this genome)]
Step 1: Formaldehyde <=> Glycerone. D-Xylulose 5-phosphate + Formaldehyde <=> D-Glyceraldehyde 3-phosphate + Glycerone (R01440, EC 2.2.1.3). Catalysed by dihydroxyacetone synthase: FVEG_09977, FVEG_10248.
Step 2: Glycerone <=> Glycerone phosphate. ATP + Glycerone <=> ADP + Glycerone phosphate (R01011, EC 2.7.1.29). Catalysed by triose/dihydroxyacetone kinase / FAD-AMP lyase (cyclizing): FVEG_08163, FVEG_10244.
Step 3: Glycerone phosphate <=> D-Fructose 1,6-bisphosphate. Reaction R01068 (FVEG_07455, FVEG_08924), as in step 4 of module M00001.
